traumatin and (Z)-3-hexen-1-yl acetate biosynthesis in Limosilactobacillus reuteri
Subsystem of I49 (AGStecher/OMM12-Resource), a genome-scale metabolic model of Limosilactobacillus reuteri. It holds 4 reactions and 7 genes.

reaction | equation | compartment | EC | gene rule | PMID
Ethanol:NADP+ oxidoreductase | NADP + Ethanol ⇌ H+ + NADPH + Acetaldehyde | cytosol | 1.1.1.2 | QQR14039_1 or QQR15284_1 | -
Glycerol:NADP+ oxidoreductase | NADP + Glycerol ⇌ H+ + NADPH + D-Glyceraldehyde | cytosol | 1.1.1.2 | QQR13880_1 or QQR13989_1 or QQR14039_1 or QQR14394_1 or QQR15113_1 or QQR15284_1 or QQR15514_1 | -
indole-3-ethanol:NADP+ oxidoreductase | NADP + Tryptophol ⇌ H+ + NADPH + Indoleacetaldehyde | cytosol | 1.1.1.2 | QQR14039_1 or QQR15284_1 | -
6-Hydroxyhexanoate:NADP+ oxidoreductase | NADP + 6-Hydroxyhexanoate ⇌ H+ + NADPH + 6-Oxohexanoate | cytosol | 1.1.1.2 | QQR14039_1 or QQR15284_1 | -

Genes: QQR14039_1, QQR15284_1, QQR13880_1, QQR13989_1, QQR14394_1, QQR15113_1, QQR15514_1